A KEGG organism pathway
Organism: Theileria parva (Eukaryotes > Protists > Alveolates > Apicomplexans)
Projected from a reference pathway through KEGG orthologs, so not all of it need apply to this organism.

Reaction sequence 1 (genes listed for only part of it):
1) D-Glyceraldehyde 3-phosphate + Pyruvate <=> 1-Deoxy-D-xylulose 5-phosphate. Pyruvate + D-Glyceraldehyde 3-phosphate <=> 1-Deoxy-D-xylulose 5-phosphate + CO2 (R05636, EC 2.2.1.7). Catalysed by 1-deoxy-D-xylulose-5-phosphate synthase: TP01_0516.
2) 1-Deoxy-D-xylulose 5-phosphate <=> 2-C-Methyl-D-erythritol 4-phosphate. 2-C-Methyl-D-erythritol 4-phosphate + NADP+ <=> 1-Deoxy-D-xylulose 5-phosphate + NADPH + H+ (R05688, EC 1.1.1.267). Catalysed by 1-deoxy-D-xylulose-5-phosphate reductoisomerase: TP02_0073.
3) 2-C-Methyl-D-erythritol 4-phosphate <=> 4-(Cytidine 5'-diphospho)-2-C-methyl-D-erythritol. Reaction R05633. No gene is listed for this step.
4) 4-(Cytidine 5'-diphospho)-2-C-methyl-D-erythritol <=> 2-Phospho-4-(cytidine 5'-diphospho)-2-C-methyl-D-erythritol. 4-(Cytidine 5'-diphospho)-2-C-methyl-D-erythritol + ATP <=> 2-Phospho-4-(cytidine 5'-diphospho)-2-C-methyl-D-erythritol + ADP (R05634, EC 2.7.1.148). Catalysed by 4-diphosphocytidyl-2-C-methyl-D-erythritol kinase: TP02_0681.
5) 2-Phospho-4-(cytidine 5'-diphospho)-2-C-methyl-D-erythritol <=> 2-C-Methyl-D-erythritol 2,4-cyclodiphosphate. 2-Phospho-4-(cytidine 5'-diphospho)-2-C-methyl-D-erythritol <=> 2-C-Methyl-D-erythritol 2,4-cyclodiphosphate + CMP (R05637, EC 4.6.1.12). Catalysed by 2-C-methyl-D-erythritol 2,4-cyclodiphosphate synthase: TP03_0365.
6) 2-C-Methyl-D-erythritol 2,4-cyclodiphosphate <=> 1-Hydroxy-2-methyl-2-butenyl 4-diphosphate. 2-C-Methyl-D-erythritol 2,4-cyclodiphosphate + 2 Reduced ferredoxin <=> 1-Hydroxy-2-methyl-2-butenyl 4-diphosphate + H2O + 2 Oxidized ferredoxin (R08689, EC 1.17.7.1). Catalysed by (E)-4-hydroxy-3-methylbut-2-enyl-diphosphate synthase: TP02_0667. Alternatively: 1-Hydroxy-2-methyl-2-butenyl 4-diphosphate + H2O + Oxidized flavodoxin <=> 2-C-Methyl-D-erythritol 2,4-cyclodiphosphate + Reduced flavodoxin (R10859, EC 1.17.7.3). Catalysed by (E)-4-hydroxy-3-methylbut-2-enyl-diphosphate synthase: TP02_0667.
7) 1-Hydroxy-2-methyl-2-butenyl 4-diphosphate <=> Isopentenyl diphosphate. 1-Hydroxy-2-methyl-2-butenyl 4-diphosphate + 2 Reduced ferredoxin + 2 H+ <=> Isopentenyl diphosphate + 2 Oxidized ferredoxin + H2O (R05884, EC 1.17.7.4). Catalysed by 4-hydroxy-3-methylbut-2-en-1-yl diphosphate reductase: TP03_0674.
8) Isopentenyl diphosphate <=> Dimethylallyl diphosphate. Reaction R01123. No gene is listed for this step.

Further reactions:
  L-Glutamate <=> L-Glutamyl-tRNA(Glu). tRNA(Glu) + L-Glutamate + ATP <=> L-Glutamyl-tRNA(Glu) + Diphosphate + AMP (R05578, EC 6.1.1.17). Catalysed by glutamyl-tRNA synthetase: TpMuguga_01g01053 (3503316), TP01_0727, TP01_1053.
  Glycine <=> L-Serine. 5,10-Methylenetetrahydrofolate + Glycine + H2O <=> Tetrahydrofolate + L-Serine (R00945, EC 2.1.2.1). Catalysed by glycine hydroxymethyltransferase: TP01_0390.
  Glycine <=> Ammonia. Glycine + Tetrahydrofolate + NAD+ <=> 5,10-Methylenetetrahydrofolate + Ammonia + CO2 + NADH + H+ (R01221, EC 1.4.1.27). Catalysed by dihydrolipoyl dehydrogenase: dld1 (3500159), TP03_0227.
  Riboflavin <=> FMN. ATP + Riboflavin <=> ADP + FMN (R00549, EC 2.7.1.26). Catalysed by riboflavin kinase / FMN hydrolase: TP01_0503.
  FMN <=> FAD. ATP + FMN <=> Diphosphate + FAD (R00161, EC 2.7.7.2). Catalysed by FAD synthetase: TP03_0087.
  2-Methoxy-6-all-trans-polyprenyl-1,4-benzoquinol <=> 5-Methoxy-2-methyl-3-(all-trans-polyprenyl)benzene-1,4-diol. S-Adenosyl-L-methionine + 2-Methoxy-6-all-trans-polyprenyl-1,4-benzoquinol <=> S-Adenosyl-L-homocysteine + 5-Methoxy-2-methyl-3-(all-trans-polyprenyl)benzene-1,4-diol (R09737, EC 2.1.1.201). Catalysed by 2-methoxy-6-polyprenyl-1,4-benzoquinol methylase: TP04_0806.
  D-Fructose 6-phosphate <=> D-Mannose 6-phosphate. D-Mannose 6-phosphate <=> D-Fructose 6-phosphate (R00772, EC 5.3.1.8). Catalysed by mannose-6-phosphate isomerase: TP04_0879.
  D-Mannose 6-phosphate <=> D-Mannose 1-phosphate (R01818, EC 5.4.2.8). Catalysed by phosphomannomutase: TP01_0785.
  D-Mannose 1-phosphate <=> GDP-mannose. GTP + D-Mannose 1-phosphate <=> Diphosphate + GDP-mannose (R00885, EC 2.7.7.13). Catalysed by mannose-1-phosphate guanylyltransferase: TP02_0639.
  L-Methionine <=> S-Adenosyl-L-methionine. Orthophosphate + Diphosphate + S-Adenosyl-L-methionine <=> ATP + L-Methionine + H2O (R00177, EC 2.5.1.6). Catalysed by S-adenosylmethionine synthetase: METK2 (3500660), TP04_0893.
  Acetyl-CoA + Oxaloacetate <=> Citrate. Citrate + CoA <=> Acetyl-CoA + H2O + Oxaloacetate (R00351, EC 2.3.3.1). Catalysed by citrate synthase: TP02_0666.
  Citrate <=> cis-Aconitate. Citrate <=> cis-Aconitate + H2O (R01325, EC 4.2.1.3). Catalysed by aconitate hydratase: aco1 (3503474), TP01_1050.
  cis-Aconitate <=> Isocitrate. Isocitrate <=> cis-Aconitate + H2O (R01900, EC 4.2.1.3). Catalysed by aconitate hydratase: aco1, TP01_1050.
  L-Glutamine <=> Carbamoyl phosphate. 2 ATP + L-Glutamine + HCO3- + H2O <=> 2 ADP + Orthophosphate + L-Glutamate + Carbamoyl phosphate (R00575, EC 6.3.5.5). Catalysed by carbamoyl-phosphate synthase: TP03_0048.
  Isopentenyl diphosphate + Dimethylallyl diphosphate <=> Geranyl diphosphate. Dimethylallyl diphosphate + Isopentenyl diphosphate <=> Diphosphate + Geranyl diphosphate (R01658, EC 2.5.1.1). Catalysed by farnesyl diphosphate synthase: TP03_0857.
  Isopentenyl diphosphate + Geranyl diphosphate <=> trans,trans-Farnesyl diphosphate. Geranyl diphosphate + Isopentenyl diphosphate <=> Diphosphate + trans,trans-Farnesyl diphosphate (R02003, EC 2.5.1.10). Catalysed by farnesyl diphosphate synthase: TP03_0857.
  Phenylpyruvate <=> L-Phenylalanine. L-Phenylalanine + 2-Oxoglutarate <=> Phenylpyruvate + L-Glutamate (R00694, EC 2.6.1.1). Catalysed by aspartate aminotransferase, cytoplasmic: TP02_0046.
  trans,trans-Farnesyl diphosphate <=> ditrans,polycis-Polyprenyl diphosphate. trans,trans-Farnesyl diphosphate + n Isopentenyl diphosphate <=> ditrans,polycis-Polyprenyl diphosphate + n Diphosphate (R05556, EC 2.5.1.87). Catalysed by ditrans,polycis-polyprenyl diphosphate synthase: TP03_0421.
  trans,trans-Farnesyl diphosphate <=> S-Farnesyl protein. trans,trans-Farnesyl diphosphate + Protein-cysteine <=> S-Farnesyl protein + Diphosphate (R09844, EC 2.5.1.58). Catalysed by protein farnesyltransferase subunit beta: TP02_0810.
  S-Farnesyl protein <=> Protein C-terminal S-farnesyl-L-cysteine. S-Farnesyl protein + H2O <=> Protein C-terminal S-farnesyl-L-cysteine + Peptide (R09845, EC 3.4.24.84). Catalysed by STE24 endopeptidase: TP02_0926, TP02_0928, TP02_0929.
  Acetate <=> Acetyl-CoA. ATP + Acetate + CoA <=> AMP + Diphosphate + Acetyl-CoA (R00235, EC 6.2.1.1). Catalysed by acetyl-CoA synthetase: acsA (3500858), TP04_0219.
  L-Aspartate <=> Oxaloacetate. L-Aspartate + 2-Oxoglutarate <=> Oxaloacetate + L-Glutamate (R00355, EC 2.6.1.1). Catalysed by aspartate aminotransferase, cytoplasmic: TP02_0046.
  Oxaloacetate <=> Phosphoenolpyruvate. ATP + Oxaloacetate <=> ADP + Phosphoenolpyruvate + CO2 (R00341, EC 4.1.1.49). Catalysed by phosphoenolpyruvate carboxykinase (ATP): TP01_0495.
  Pyruvate <=> Phosphoenolpyruvate. ATP + Pyruvate <=> ADP + Phosphoenolpyruvate (R00200, EC 2.7.1.40). Catalysed by pyruvate kinase: PYK (3501001), TP02_0134, TP04_0607.
  Pyruvate <=> Acetyl-CoA. Pyruvate + CoA + NAD+ <=> Acetyl-CoA + CO2 + NADH + H+ (R00209, EC 1.2.1.104). Catalysed by dihydrolipoyl dehydrogenase: dld1, TP03_0227.
  L-Tyrosine <=> 3-(4-Hydroxyphenyl)pyruvate. L-Tyrosine + 2-Oxoglutarate <=> 3-(4-Hydroxyphenyl)pyruvate + L-Glutamate (R00734, EC 2.6.1.1). Catalysed by aspartate aminotransferase, cytoplasmic: TP02_0046.
  Dimethylallyl diphosphate <=> tRNA containing 6-isopentenyladenosine. Dimethylallyl diphosphate + tRNA adenine <=> Diphosphate + tRNA containing 6-isopentenyladenosine (R01122, EC 2.5.1.75). Catalysed by tRNA dimethylallyltransferase: TP01_0445.
  Dimethylallyl diphosphate <=> 1-Hydroxy-2-methyl-2-butenyl 4-diphosphate. Dimethylallyl diphosphate + 2 Oxidized ferredoxin + H2O <=> 1-Hydroxy-2-methyl-2-butenyl 4-diphosphate + 2 Reduced ferredoxin + 2 H+ (R08210, EC 1.17.7.4). Catalysed by 4-hydroxy-3-methylbut-2-en-1-yl diphosphate reductase: TP03_0674.
  2-Oxoglutarate <=> Succinyl-CoA. 2-Oxoglutarate + CoA + NAD+ <=> Succinyl-CoA + CO2 + NADH + H+ (R08549, EC 1.2.1.105). Catalysed by 2-oxoglutarate dehydrogenase E1 component: TP03_0124; dihydrolipoyl dehydrogenase: dld1, TP03_0227; 2-oxoglutarate dehydrogenase E2 component (dihydrolipoamide succinyltransferase): TP01_0262.
  Heme <=> Heme O. Heme + H2O + trans,trans-Farnesyl diphosphate <=> Heme O + Diphosphate (R07411, EC 2.5.1.141). Catalysed by heme o synthase: TP04_0267.
  Heme O <=> Heme A. Heme O + H2O + 2 Acceptor <=> Heme A + 2 Reduced acceptor (R07412, EC 1.17.99.9). Catalysed by heme a synthase: TP03_0594.
  3-Phospho-D-glycerate <=> 3-Phospho-D-glyceroyl phosphate. ATP + 3-Phospho-D-glycerate <=> ADP + 3-Phospho-D-glyceroyl phosphate (R01512, EC 2.7.2.3). Catalysed by phosphoglycerate kinase: TP01_0965.
  2-Phospho-D-glycerate <=> Phosphoenolpyruvate. 2-Phospho-D-glycerate <=> Phosphoenolpyruvate + H2O (R00658, EC 4.2.1.11). Catalysed by enolase 1/2/3: TP04_0700.
  2-Phospho-D-glycerate <=> 3-Phospho-D-glycerate (R01518, EC 5.4.2.11). Catalysed by 2,3-bisphosphoglycerate-dependent phosphoglycerate mutase: gpmA2 (3500492), TP04_0690.
  Ammonia <=> L-Glutamine. L-Glutamine + H2O <=> L-Glutamate + Ammonia (R00256, EC 6.3.5.5). Catalysed by carbamoyl-phosphate synthase: TP03_0048.
  ATP + Glycerol <=> ADP + sn-Glycerol 3-phosphate (R00847, EC 2.7.1.30). Catalysed by glycerol kinase: TP02_0725.
  1,2-Diacyl-sn-glycerol <=> Phosphatidate. Phosphatidate + H2O <=> 1,2-Diacyl-sn-glycerol + Orthophosphate (R02239, EC 3.1.3.4). Catalysed by phosphatidate phosphatase LPIN: PAH2 (3501080), TP04_0460.
  Phosphatidate <=> CDP-diacylglycerol. CTP + Phosphatidate <=> Diphosphate + CDP-diacylglycerol (R01799, EC 2.7.7.41). Catalysed by phosphatidate cytidylyltransferase: TP04_0048.
  Phosphatidate <=> 1-Acyl-sn-glycerol 3-phosphate. Phosphatidate + CoA <=> 1-Acyl-sn-glycerol 3-phosphate + Acyl-CoA (R02241, EC 2.3.1.51). Catalysed by 1-acyl-sn-glycerol-3-phosphate acyltransferase: TP02_0668.
  Links Triacylglycerol and 1,2-Diacyl-sn-glycerol. Triacylglycerol + CoA <=> 1,2-Diacyl-sn-glycerol + Acyl-CoA (R02251, EC 2.3.1.20). Catalysed by diacylglycerol O-acyltransferase 1: TP01_0247.
  Phosphatidylethanolamine <=> 1,2-Diacyl-sn-glycerol. CDP-ethanolamine + 1,2-Diacyl-sn-glycerol <=> CMP + Phosphatidylethanolamine (R02057, EC 2.7.8.1). Catalysed by ethanolaminephosphotransferase: TP01_1171.
  ADP <=> ATP. ATP + NDP <=> ADP + Nucleoside triphosphate (R00331, EC 2.7.4.6). Catalysed by nucleoside-diphosphate kinase: TP02_0422.
  sn-Glycerol 3-phosphate <=> Glycerone phosphate. sn-Glycerol 3-phosphate + NAD+ <=> Glycerone phosphate + NADH + H+ (R00842, EC 1.1.1.8). Catalysed by glycerol-3-phosphate dehydrogenase (NAD+): TP01_0302.
  sn-Glycerol 3-phosphate <=> Glycerone phosphate. sn-Glycerol 3-phosphate + FAD <=> Glycerone phosphate + FADH2 (R00848, EC 1.1.5.3). Catalysed by glycerol-3-phosphate dehydrogenase: TP03_0730.
  sn-Glycerol 3-phosphate <=> 1-Acyl-sn-glycerol 3-phosphate. sn-Glycerol 3-phosphate + Acyl-CoA <=> 1-Acyl-sn-glycerol 3-phosphate + CoA (R00851, EC 2.3.1.15). Catalysed by glycerol-3-phosphate O-acyltransferase / dihydroxyacetone phosphate acyltransferase: TP01_0222.
  2-Polyprenyl-6-methoxy-1,4-benzoquinone <=> 2-Polyprenyl-3-methyl-6-methoxy-1,4-benzoquinone. 2-Polyprenyl-6-methoxy-1,4-benzoquinone + S-Adenosyl-L-methionine <=> 2-Polyprenyl-3-methyl-6-methoxy-1,4-benzoquinone + S-Adenosyl-L-homocysteine (R08774). Catalysed by 2-methoxy-6-polyprenyl-1,4-benzoquinol methylase: TP04_0806.
  D-Fructose 6-phosphate <=> D-Fructose 1,6-bisphosphate. ATP + D-Fructose 6-phosphate <=> ADP + D-Fructose 1,6-bisphosphate (R00756, EC 2.7.1.11). Catalysed by 6-phosphofructokinase: TP02_0577.
  D-Fructose 1,6-bisphosphate <=> Glycerone phosphate + D-Glyceraldehyde 3-phosphate (R01068, EC 4.1.2.13). Catalysed by fructose-bisphosphate aldolase, class I: TP01_0101.
  D-Glyceraldehyde 3-phosphate <=> Glycerone phosphate (R01015, EC 5.3.1.1). Catalysed by triosephosphate isomerase (TIM): TP04_0464, TP04_0676.
  D-Glyceraldehyde 3-phosphate <=> 3-Phospho-D-glyceroyl phosphate. D-Glyceraldehyde 3-phosphate + Orthophosphate + NAD+ <=> 3-Phospho-D-glyceroyl phosphate + NADH + H+ (R01061, EC 1.2.1.12). Catalysed by glyceraldehyde 3-phosphate dehydrogenase (phosphorylating): TP02_0858, TP04_0383.
  D-Ribose 5-phosphate <=> 5-Phospho-alpha-D-ribose 1-diphosphate. ATP + D-Ribose 5-phosphate <=> AMP + 5-Phospho-alpha-D-ribose 1-diphosphate (R01049, EC 2.7.6.1). Catalysed by ribose-phosphate pyrophosphokinase: TP01_0994.
  D-Ribose 5-phosphate <=> D-Ribulose 5-phosphate (R01056, EC 5.3.1.6). Catalysed by ribose 5-phosphate isomerase A: TP03_0628.
  2-Oxoadipate <=> Glutaryl-CoA. 2-Oxoadipate + CoA + NAD+ <=> Glutaryl-CoA + CO2 + NADH + H+ (R01933, EC 1.2.1.-). Catalysed by dihydrolipoyl dehydrogenase: dld1, TP03_0227; 2-oxoglutarate dehydrogenase E2 component (dihydrolipoamide succinyltransferase): TP01_0262.
  Isocitrate <=> Oxalosuccinate. Isocitrate + NADP+ <=> Oxalosuccinate + NADPH + H+ (R01899, EC 1.1.1.42). Catalysed by isocitrate dehydrogenase: TP04_0620.
  Oxalosuccinate <=> 2-Oxoglutarate. Oxalosuccinate <=> 2-Oxoglutarate + CO2 (R00268, EC 1.1.1.42). Catalysed by isocitrate dehydrogenase: TP04_0620.
  (S)-Malate <=> Oxaloacetate. (S)-Malate + Quinone <=> Oxaloacetate + Hydroquinone (R00361, EC 1.1.5.4). Catalysed by malate dehydrogenase (quinone): TP03_0758.
  (S)-Malate <=> Fumarate. (S)-Malate <=> Fumarate + H2O (R01082, EC 4.2.1.2). Catalysed by fumarate hydratase, class I: TP03_0078.
  alpha-D-Glucose 6-phosphate <=> beta-D-Glucose 6-phosphate (R02739, EC 5.3.1.9). Catalysed by glucose-6-phosphate isomerase: TP03_0346.
  beta-D-Glucose 6-phosphate <=> D-Glucono-1,5-lactone 6-phosphate. beta-D-Glucose 6-phosphate + NADP+ <=> D-Glucono-1,5-lactone 6-phosphate + NADPH + H+ (R02736, EC 1.1.1.363, 1.1.1.49). Catalysed by glucose-6-phosphate 1-dehydrogenase: TP03_0558.
  D-Glucono-1,5-lactone 6-phosphate <=> 6-Phospho-D-gluconate. D-Glucono-1,5-lactone 6-phosphate + H2O <=> 6-Phospho-D-gluconate (R02035, EC 3.1.1.31). Catalysed by 6-phosphogluconolactonase: TP03_0558.
  6-Phospho-D-gluconate <=> D-Ribulose 5-phosphate. 6-Phospho-D-gluconate + NADP+ <=> D-Ribulose 5-phosphate + CO2 + NADPH + H+ (R01528, EC 1.1.1.44). Catalysed by 6-phosphogluconate dehydrogenase: TP01_0193.
  6-Phospho-D-gluconate <=> D-Ribulose 5-phosphate. 6-Phospho-D-gluconate + NAD+ <=> D-Ribulose 5-phosphate + CO2 + NADH + H+ (R10221, EC 1.1.1.343). Catalysed by 6-phosphogluconate dehydrogenase: TP01_0193.
  beta-D-Glucose 6-phosphate <=> D-Glucono-1,5-lactone 6-phosphate. beta-D-Glucose 6-phosphate + NAD+ <=> D-Glucono-1,5-lactone 6-phosphate + NADH + H+ (R10907, EC 1.1.1.363). Catalysed by glucose-6-phosphate 1-dehydrogenase: TP03_0558.
  alpha-D-Glucose 6-phosphate <=> beta-D-Fructose 6-phosphate (R02740, EC 5.3.1.9). Catalysed by glucose-6-phosphate isomerase: TP03_0346.
  alpha-D-Glucose 6-phosphate <=> D-Fructose 6-phosphate (R13199, EC 5.3.1.9). Catalysed by glucose-6-phosphate isomerase: TP03_0346.
  D-Glucose 6-phosphate <=> D-Glucose. ATP + D-Glucose <=> ADP + D-Glucose 6-phosphate (R00299, EC 2.7.1.1). Catalysed by hexokinase: HK (3502990), HK (3502992), TP01_0043, TP01_0045.
  D-Glucose 6-phosphate <=> D-Fructose 6-phosphate (R00771, EC 5.3.1.9). Catalysed by glucose-6-phosphate isomerase: TP03_0346.
  Succinate <=> Succinyl-CoA. GTP + Succinate + CoA <=> GDP + Orthophosphate + Succinyl-CoA (R00432, EC 6.2.1.4). Catalysed by succinyl-CoA synthetase alpha subunit: scsA (3501150), TP04_0660; succinyl-CoA synthetase beta subunit: TP01_0677.
  Succinate <=> Succinyl-CoA. ITP + Succinate + CoA <=> IDP + Orthophosphate + Succinyl-CoA (R00727, EC 6.2.1.4). Catalysed by succinyl-CoA synthetase alpha subunit: scsA, TP04_0660; succinyl-CoA synthetase beta subunit: TP01_0677.
  Succinate <=> Fumarate. Quinone + Succinate <=> Hydroquinone + Fumarate (R02164, EC 1.3.5.1). Catalysed by succinate dehydrogenase (ubiquinone) flavoprotein subunit: TP03_0230; succinate dehydrogenase (ubiquinone) iron-sulfur subunit: TP01_0210.
  AMP <=> ADP. ATP + AMP <=> 2 ADP (R00127, EC 2.7.4.3). Catalysed by adenylate kinase: TP01_0633; adenylate kinase: TP02_0203.
  IMP <=> Xanthosine 5'-phosphate. IMP + NAD+ + H2O <=> Xanthosine 5'-phosphate + NADH + H+ (R01130, EC 1.1.1.205). Catalysed by IMP dehydrogenase: TP03_0220.
  beta-D-Glucose <=> beta-D-Glucose 6-phosphate. ATP + beta-D-Glucose <=> ADP + beta-D-Glucose 6-phosphate (R01600, EC 2.7.1.1). Catalysed by hexokinase: HK, TP01_0043, TP01_0045.
  alpha-D-Glucose <=> alpha-D-Glucose 6-phosphate. ATP + alpha-D-Glucose <=> ADP + alpha-D-Glucose 6-phosphate (R01786, EC 2.7.1.1). Catalysed by hexokinase: HK, TP01_0043, TP01_0045.
  Links (S)-2-Methylbutanoyl-CoA and CoA. (S)-2-Methylbutanoyl-CoA + Enzyme N6-(dihydrolipoyl)lysine <=> CoA + [Dihydrolipoyllysine-residue (2-methylpropanoyl)transferase] S-(2-methylbutanoyl)dihydrolipoyllysine (R03174, EC 2.3.1.168). Catalysed by 2-oxoisovalerate dehydrogenase E2 component (dihydrolipoyl transacylase): TP04_0457.
  1-(5'-Phosphoribosyl)-5-amino-4-(N-succinocarboxamide)-imidazole <=> 1-(5'-Phosphoribosyl)-5-amino-4-imidazolecarboxamide. 1-(5'-Phosphoribosyl)-5-amino-4-(N-succinocarboxamide)-imidazole <=> Fumarate + 1-(5'-Phosphoribosyl)-5-amino-4-imidazolecarboxamide (R04559, EC 4.3.2.2). Catalysed by adenylosuccinate lyase: TP03_0773.
  Very-long-chain trans-2,3-dehydroacyl-CoA <=> Very-long-chain acyl-CoA. Very-long-chain acyl-CoA + NADP+ <=> Very-long-chain trans-2,3-dehydroacyl-CoA + NADPH + H+ (R10828, EC 1.3.1.93). Catalysed by very-long-chain enoyl-CoA reductase: TP03_0656.
  D-Fructose <=> D-Fructose 6-phosphate. ATP + D-Fructose <=> ADP + D-Fructose 6-phosphate (R00760, EC 2.7.1.1). Catalysed by hexokinase: HK, TP01_0043, TP01_0045.
  UDP-glucose <=> alpha,alpha'-Trehalose 6-phosphate. UDP-glucose + alpha-D-Glucose 6-phosphate <=> UDP + alpha,alpha'-Trehalose 6-phosphate (R02737, EC 2.4.1.15). Catalysed by trehalose 6-phosphate synthase/phosphatase: TPS5 (3502827), TP01_0595.
  alpha,alpha'-Trehalose 6-phosphate <=> alpha,alpha-Trehalose. alpha,alpha'-Trehalose 6-phosphate + H2O <=> alpha,alpha-Trehalose + Orthophosphate (R02778, EC 3.1.3.12). Catalysed by trehalose 6-phosphate synthase/phosphatase: TPS5, TP01_0595.
  (S)-3-Methyl-2-oxopentanoic acid + Enzyme N6-(lipoyl)lysine <=> [Dihydrolipoyllysine-residue (2-methylpropanoyl)transferase] S-(2-methylbutanoyl)dihydrolipoyllysine + CO2 (R04225, EC 1.2.4.4). Catalysed by 2-oxoisovalerate dehydrogenase E1 component subunit alpha: bkdA (3501256), TP04_0719; 2-oxoisovalerate dehydrogenase E1 component subunit beta: TP01_0956.
  Enzyme N6-(dihydrolipoyl)lysine + NAD+ <=> Enzyme N6-(lipoyl)lysine + NADH + H+ (R07618, EC 1.8.1.4). Catalysed by dihydrolipoyl dehydrogenase: dld1, TP03_0227.

The pathway described above: Biosynthesis of secondary metabolites - Theileria parva
KEGG pathway tpv01110
Class: Pathway map

Related pathways:
  Glycolysis / Gluconeogenesis; Citrate cycle (TCA cycle); Pentose phosphate pathway; Arginine biosynthesis; Purine metabolism; Alanine, aspartate and glutamate metabolism; Glycine, serine and threonine metabolism; Cysteine and methionine metabolism; Valine, leucine and isoleucine degradation; Phenylalanine, tyrosine and tryptophan biosynthesis; Phosphonate and phosphinate metabolism; Starch and sucrose metabolism; Glycerophospholipid metabolism; Glyoxylate and dicarboxylate metabolism; Riboflavin metabolism; Pantothenate and CoA biosynthesis; Porphyrin metabolism; Terpenoid backbone biosynthesis
